Streptomycin biosynthesis in Lactiplantibacillus plantarum subsp. plantarum NC8
Subsystem of Lactobacillus plantarum subsp. plantarum NC8 (Tjmoutinho/Lactobacillus), a genome-scale metabolic model of Lactiplantibacillus plantarum subsp. plantarum NC8. It holds 7 reactions and 8 genes.
The model file names no subsystems; reactions are grouped by the subsystem or pathway that their identifiers have in BiGG, VMH, KEGG or MetaCyc, so a group may be only a fragment of its pathway.

1. dTTP:alpha-D-glucose-1-phosphate thymidylyltransferase, EC 2.7.7.24
   Glucose-1-phosphate + TTP <=> PPi + dTDPglucose  (cytosol)
   Genes: 1036177_._3_._peg_._1624

2. dTDPglucose 4,6-hydro-lyase, EC 4.2.1.46
   dTDPglucose => H2O + dTDP-4-oxo-6-deoxy-D-glucose  (cytosol)
   Genes: 1036177_._3_._peg_._1626

3. dTDP-4-dehydro-6-deoxy-D-glucose 3,5-epimerase, EC 5.1.3.13
   dTDP-4-oxo-6-deoxy-D-glucose <=> dTDP-4-oxo-L-rhamnose  (cytosol)
   Genes: 1036177_._3_._peg_._1625

4. dTDP-6-deoxy-L-mannose:NADP+ 4-oxidoreductase, EC 1.1.1.133
   NADP + dTDP-rhamnose <=> NADPH + H+ + dTDP-4-oxo-L-rhamnose  (cytosol)
   Genes: 1036177_._3_._peg_._1627 or 1036177_._3_._peg_._1627

5. 1D-myo-Inositol 3-phosphate phosphohydrolase, EC 3.1.3.25
   H2O + Inositol 3-phosphate => Phosphate + L-Inositol  (cytosol)
   Genes: 1036177_._3_._peg_._2460

6. ATP:streptomycin 6-phosphotransferase, EC 2.7.1.72
   ATP + Streptomycin <=> ADP + Streptomycin 6-phosphate  (cytosol)
   Genes: 1036177_._3_._peg_._1476 or 1036177_._3_._peg_._1735

7. ATP:D-glucose 6-phosphotransferase, EC 2.7.1.1, 2.7.1.2
   ATP + D-Glucose <=> ADP + H+ + D-glucose-6-phosphate  (cytosol)
   Genes: 1036177_._3_._peg_._1918